One subsystem of 128944.3 (emmamglass/ProbioticsAndWomensHealth), a genome-scale metabolic model of Aerococcus urinaehominis: 4 reactions and 4 genes.
The model file names no subsystems; reactions are grouped by the subsystem or pathway that their identifiers have in BiGG, VMH, KEGG or MetaCyc, so a group may be only a fragment of its pathway.
Identifiers like rpc:RPC_2974 are KEGG genes, often of other species, which seem to stand in for this genome's matching genes.

- 2-Phenyl-1,3-propanediol monocarbamate + NAD <=> 3-Carbamoyl-2-phenylpropionaldehyde + NADH + H+ in the cytosol. 2-phenyl-1,3-propanediol monocarbamate:NAD+ oxidoreductase (EC 1.1.1.1), encoded by rpc:RPC_2974 or auh:AWM75_01675.
- 4-Hydroxy-5-phenyltetrahydro-1,3-oxazin-2-one + NAD => 5-Phenyl-1,3-oxazinane-2,4-dione + NADH + H+ in the cytosol. 4-hydroxy-5-phenyltetrahydro-1,3-oxazin-2-one:NAD+ oxidoreductase (EC 1.1.1.1), encoded by rpc:RPC_2974 or auh:AWM75_01675.
- Aldophosphamide + NADH + H+ <=> Alcophosphamide + NAD in the cytosol. alcophosphamide:NAD+ oxidoreductase (EC 1.1.1.1), encoded by rpc:RPC_2974 or auh:AWM75_01675.
- GSH + Aldophosphamide <=> 4-Glutathionyl cyclophosphamide + H2O in the cytosol. 4-Glutathionyl Cyclophosphamide Hydrolase (EC 2.5.1.18), encoded by sar:SAR0971 or abs:AZOBR_p1130155.

Subsystem: Drug metabolism - cytochrome P450